One subsystem of Escherichia coli K12 SEED model (ModelSEED/ProjectNotebooks), a genome-scale metabolic model of Escherichia coli K-12: 3 reactions and 1 gene.
The model file names no subsystems; reactions are grouped by the subsystem or pathway that their identifiers have in BiGG, VMH, KEGG or MetaCyc, so a group may be only a fragment of its pathway.

reaction | equation | compartment | EC | gene rule | PMID
D-Gluconate:NADP+ 5-oxidoreductase | NADP + GLCN ⇌ NADPH + H+ + 5-Dehydrogluconate | cytosol | 1.1.1.69 | unknown gene | -
L-Idonate:NAD oxidoreductase | NAD + L-Idonate ⇌ NADH + H+ + 5-Dehydrogluconate | cytosol | 1.1.1.264 | peg.4177 | -
L-Idonate:NADP oxidoreductase | NADPH + H+ + 5-Dehydrogluconate → NADP + L-Idonate | cytosol | 1.1.1.128 | peg.4177 | -

Subsystem: L-idonate degradation